Pathway: Metabolic pathways - Deinococcus aquaticus (part 4 of 7)
KEGG pathway daqu01100
Organism: Deinococcus aquaticus (Prokaryotes > Bacteria > Deinococcota > Deinococcus)
Derived from the reference map by orthology, which does not show that the pathway is active here.

[Phenylacetate degradation, phenylaxetate => acetyl-CoA/succinyl-CoA (module M00878, partly present)]
2. Phenylacetyl-CoA <=> 2-(1,2-Epoxy-1,2-dihydrophenyl)acetyl-CoA. Phenylacetyl-CoA + Oxygen + NADPH + H+ <=> 2-(1,2-Epoxy-1,2-dihydrophenyl)acetyl-CoA + H2O + NADP+ (R09838, EC 1.14.13.149). Catalysed by ring-1,2-phenylacetyl-CoA epoxidase subunit PaaA: paaG (M8445_06555); ring-1,2-phenylacetyl-CoA epoxidase subunit PaaB: M8445_06560; ring-1,2-phenylacetyl-CoA epoxidase subunit PaaC: paaC (M8445_06565); ring-1,2-phenylacetyl-CoA epoxidase subunit PaaD: paaJ (M8445_06570).
3. 2-(1,2-Epoxy-1,2-dihydrophenyl)acetyl-CoA <=> 2-Oxepin-2(3H)-ylideneacetyl-CoA (R09837, EC 5.3.3.18). Catalysed by 2-(1,2-epoxy-1,2-dihydrophenyl)acetyl-CoA isomerase: M8445_02180.
4. 2-Oxepin-2(3H)-ylideneacetyl-CoA <=> 3-Oxo-5,6-dehydrosuberyl-CoA semialdehyde. 2-Oxepin-2(3H)-ylideneacetyl-CoA + H2O <=> 3-Oxo-5,6-dehydrosuberyl-CoA semialdehyde (R09836, EC 3.3.2.12). Catalysed by oxepin-CoA hydrolase / 3-oxo-5,6-dehydrosuberyl-CoA semialdehyde dehydrogenase: paaZ (M8445_06585).
5. 3-Oxo-5,6-dehydrosuberyl-CoA semialdehyde <=> 3-Oxo-5,6-dehydrosuberyl-CoA. 3-Oxo-5,6-dehydrosuberyl-CoA semialdehyde + NADP+ + H2O <=> 3-Oxo-5,6-dehydrosuberyl-CoA + NADPH + H+ (R09820, EC 1.2.1.91). Catalysed by oxepin-CoA hydrolase / 3-oxo-5,6-dehydrosuberyl-CoA semialdehyde dehydrogenase: paaZ.
6. 3-Oxo-5,6-dehydrosuberyl-CoA <=> 5-Carboxy-2-pentenoyl-CoA. 3-Oxo-5,6-dehydrosuberyl-CoA + CoA <=> 5-Carboxy-2-pentenoyl-CoA + Acetyl-CoA (R09839, EC 2.3.1.223). Catalysed by 2-(1,2-epoxy-1,2-dihydrophenyl)acetyl-CoA isomerase: M8445_02180.
7. 5-Carboxy-2-pentenoyl-CoA <=> (3S)-3-Hydroxyadipyl-CoA. Reaction R06942. No gene is listed for this step.
8. (3S)-3-Hydroxyadipyl-CoA <=> 3-Oxoadipyl-CoA. (3S)-3-Hydroxyadipyl-CoA + NAD+ <=> 3-Oxoadipyl-CoA + NADH + H+ (R06941, EC 1.1.1.157). Catalysed by 3-hydroxybutyryl-CoA dehydrogenase: M8445_11010.
9. 3-Oxoadipyl-CoA <=> Succinyl-CoA. Succinyl-CoA + Acetyl-CoA <=> CoA + 3-Oxoadipyl-CoA (R00829, EC 2.3.1.16). Catalysed by acetyl-CoA acyltransferase: M8445_00615.

[Leucine degradation, leucine => acetoacetate + acetyl-CoA (module M00036, partly present)]
1. L-Leucine <=> 4-Methyl-2-oxopentanoate. L-Leucine + 2-Oxoglutarate <=> 4-Methyl-2-oxopentanoate + L-Glutamate (R01090, EC 2.6.1.42). Catalysed by branched-chain amino acid aminotransferase: M8445_09550.
2. 4-Methyl-2-oxopentanoate + Enzyme N6-(lipoyl)lysine => [Dihydrolipoyllysine-residue (2-methylpropanoyl)transferase] S-(3-methylbutanoyl)dihydrolipoyllysine. 4-Methyl-2-oxopentanoate + Thiamin diphosphate <=> 3-Methyl-1-hydroxybutyl-ThPP + CO2 (R07601, EC 1.2.4.4). Catalysed by 2-oxoisovalerate dehydrogenase E1 component subunit alpha: M8445_04980; 2-oxoisovalerate dehydrogenase E1 component subunit beta: M8445_04985. Then: 3-Methyl-1-hydroxybutyl-ThPP + Enzyme N6-(lipoyl)lysine <=> [Dihydrolipoyllysine-residue (2-methylpropanoyl)transferase] S-(3-methylbutanoyl)dihydrolipoyllysine + Thiamin diphosphate (R07602, EC 1.2.4.4). Catalysed by 2-oxoisovalerate dehydrogenase E1 component subunit alpha: M8445_04980; 2-oxoisovalerate dehydrogenase E1 component subunit beta: M8445_04985.
3. [Dihydrolipoyllysine-residue (2-methylpropanoyl)transferase] S-(3-methylbutanoyl)dihydrolipoyllysine <=> 3-Methylbutanoyl-CoA + Enzyme N6-(dihydrolipoyl)lysine. 3-Methylbutanoyl-CoA + Enzyme N6-(dihydrolipoyl)lysine <=> CoA + [Dihydrolipoyllysine-residue (2-methylpropanoyl)transferase] S-(3-methylbutanoyl)dihydrolipoyllysine (R04097, EC 2.3.1.168). Catalysed by 2-oxoisovalerate dehydrogenase E2 component (dihydrolipoyl transacylase): M8445_04995.
4. Enzyme N6-(dihydrolipoyl)lysine <=> Enzyme N6-(lipoyl)lysine. Reaction R07618 (lpdA), as in step 6 of module M00009.
5. From the product of step 3: 3-Methylbutanoyl-CoA <=> 3-Methylcrotonyl-CoA. 3-Methylbutanoyl-CoA + FAD <=> 3-Methylcrotonyl-CoA + FADH2 (R04095, EC 1.3.8.7). Catalysed by acyl-CoA dehydrogenase: M8445_12665, M8445_16125.
6. 3-Methylcrotonyl-CoA <=> 3-Methylglutaconyl-CoA. ATP + 3-Methylcrotonyl-CoA + HCO3- <=> ADP + Orthophosphate + 3-Methylglutaconyl-CoA (R04138, EC 6.4.1.4). Catalysed by 3-methylcrotonyl-CoA carboxylase beta subunit: M8445_11780.
7. 3-Methylglutaconyl-CoA <=> (S)-3-Hydroxy-3-methylglutaryl-CoA. Reaction R02085. No gene is listed for this step.
8. (S)-3-Hydroxy-3-methylglutaryl-CoA <=> Acetoacetate. Reaction R01360. No gene is listed for this step.

[Heme biosynthesis, plants and bacteria, glutamate => heme (module M00121, partly present)]
1. L-Glutamate <=> L-Glutamyl-tRNA(Glu). tRNA(Glu) + L-Glutamate + ATP <=> L-Glutamyl-tRNA(Glu) + Diphosphate + AMP (R05578, EC 6.1.1.17). Catalysed by glutamyl-tRNA synthetase: gltX (M8445_01110), gluQRS (M8445_12085).
2. L-Glutamyl-tRNA(Glu) <=> (S)-4-Amino-5-oxopentanoate. L-Glutamyl-tRNA(Glu) + NADPH + H+ <=> (S)-4-Amino-5-oxopentanoate + tRNA(Glu) + NADP+ (R04109, EC 1.2.1.70). Catalysed by glutamyl-tRNA reductase: hemA (M8445_01995).
3. (S)-4-Amino-5-oxopentanoate <=> 5-Aminolevulinate. 5-Aminolevulinate <=> (S)-4-Amino-5-oxopentanoate (R02272, EC 5.4.3.8). Catalysed by glutamate-1-semialdehyde 2,1-aminomutase: hemL (M8445_01365).
4. 5-Aminolevulinate <=> Porphobilinogen. 2 5-Aminolevulinate <=> Porphobilinogen + 2 H2O (R00036, EC 4.2.1.24). Catalysed by porphobilinogen synthase: hemB (M8445_10620).
5. Porphobilinogen <=> Hydroxymethylbilane. 4 Porphobilinogen + H2O <=> Hydroxymethylbilane + 4 Ammonia (R00084, EC 2.5.1.61). Catalysed by hydroxymethylbilane synthase: hemC (M8445_03165).
6. Hydroxymethylbilane <=> Uroporphyrinogen III. Hydroxymethylbilane <=> Uroporphyrinogen III + H2O (R03165, EC 4.2.1.75). Catalysed by uroporphyrinogen III methyltransferase / synthase: cobA.
7. Uroporphyrinogen III <=> Coproporphyrinogen III. Reaction R03197. No gene is listed for this step.
8. Coproporphyrinogen III <=> Protoporphyrinogen IX. Coproporphyrinogen III + 2 S-Adenosyl-L-methionine <=> Protoporphyrinogen IX + 2 CO2 + 2 L-Methionine + 2 5'-Deoxyadenosine (R06895, EC 1.3.98.3). Catalysed by oxygen-independent coproporphyrinogen III oxidase: M8445_04075.
9. Protoporphyrinogen IX <=> Protoporphyrin. Reaction R03222 or R09489 or R12605. No gene is listed for this step.
10. Protoporphyrin <=> Heme. Reaction R00310. No gene is listed for this step.

[De novo pyrimidine biosynthesis, glutamine (+ PRPP) => UMP (module M00051, partly present)]
1. L-Glutamine <=> Carbamoyl phosphate. 2 ATP + L-Glutamine + HCO3- + H2O <=> 2 ADP + Orthophosphate + L-Glutamate + Carbamoyl phosphate (R00575, EC 6.3.5.5). Catalysed by carbamoyl-phosphate synthase large subunit: carB (M8445_04700); carbamoyl-phosphate synthase small subunit: carA (M8445_04625).
2. Carbamoyl phosphate <=> N-Carbamoyl-L-aspartate. Carbamoyl phosphate + L-Aspartate <=> Orthophosphate + N-Carbamoyl-L-aspartate (R01397, EC 2.1.3.2). Catalysed by aspartate carbamoyltransferase catalytic subunit: M8445_02660.
3. N-Carbamoyl-L-aspartate <=> (S)-Dihydroorotate. (S)-Dihydroorotate + H2O <=> N-Carbamoyl-L-aspartate (R01993, EC 3.5.2.3). Catalysed by dihydroorotase: M8445_02665.
4. (S)-Dihydroorotate <=> Orotate. (S)-Dihydroorotate + Quinone <=> Orotate + Hydroquinone (R01868, EC 1.3.5.2). Catalysed by dihydroorotate dehydrogenase: M8445_02870.
5. Orotate + 5-Phospho-alpha-D-ribose 1-diphosphate <=> Orotidine 5'-phosphate. Orotidine 5'-phosphate + Diphosphate <=> Orotate + 5-Phospho-alpha-D-ribose 1-diphosphate (R01870, EC 2.4.2.10). Catalysed by orotate phosphoribosyltransferase: pyrE (M8445_03185).
6. Orotidine 5'-phosphate <=> UMP. Orotidine 5'-phosphate <=> UMP + CO2 (R00965, EC 4.1.1.23). Catalysed by orotidine-5'-phosphate decarboxylase: pyrF (M8445_14850).

[Photorespiration (module M00532, partly present)]
1. D-Ribulose 1,5-bisphosphate <=> 2-Phosphoglycolate + 3-Phospho-D-glycerate. Reaction R03140. No gene is listed for this step.
2. 2-Phosphoglycolate <=> Glycolate. Reaction R01334. No gene is listed for this step.
3. Glycolate + Oxygen <=> Glyoxylate + Hydrogen peroxide (R00475, EC 1.1.3.15). Catalysed by glycolate dehydrogenase FAD-linked subunit: M8445_11550; glycolate dehydrogenase iron-sulfur subunit: glcF (M8445_11545).
4. Hydrogen peroxide => Oxygen. 2 Hydrogen peroxide <=> Oxygen + 2 H2O (R00009, EC 1.11.1.6). Catalysed by catalase: M8445_09320.
5. From the product of step 3: Glyoxylate + L-Glutamate <=> 2-Oxoglutarate + Glycine. Glycine + 2-Oxoglutarate <=> Glyoxylate + L-Glutamate (R00372, EC 2.6.1.44, 2.6.1.-). Catalysed by alanine-glyoxylate transaminase / serine-glyoxylate transaminase / serine-pyruvate transaminase: M8445_12970; 2-aminoadipate transaminase: M8445_05915.
Alternative to step 5: Glyoxylate <=> Glycine. L-Alanine + Glyoxylate <=> Pyruvate + Glycine (R00369, EC 2.6.1.44, 2.6.1.-). Catalysed by alanine-glyoxylate transaminase / serine-glyoxylate transaminase / serine-pyruvate transaminase: M8445_12970; 2-aminoadipate transaminase: M8445_05915.
6. Glycine <=> L-Serine. 5,10-Methylenetetrahydrofolate + Glycine + H2O <=> Tetrahydrofolate + L-Serine (R00945, EC 2.1.2.1). Catalysed by glycine hydroxymethyltransferase: M8445_06680.
7. L-Serine + Glyoxylate <=> Hydroxypyruvate + Glycine (R00588, EC 2.6.1.45). Catalysed by alanine-glyoxylate transaminase / serine-glyoxylate transaminase / serine-pyruvate transaminase: M8445_12970.
8. Hydroxypyruvate <=> D-Glycerate. Reaction R01388 or R01392. No gene is listed for this step.
9. D-Glycerate <=> 3-Phospho-D-glycerate. Reaction R01514. No gene is listed for this step.
10. From the product of step 7: Glycine <=> Ammonia. Reaction R01221 (gcvP, lpdA, gcvT, gcvH), as in step 4 of module M00621.

[NAD biosynthesis, tryptophan => quinolinate => NAD (module M00912, partly present)]
1. L-Tryptophan <=> L-Formylkynurenine. L-Tryptophan + Oxygen <=> L-Formylkynurenine (R00678, EC 1.13.11.11). Catalysed by tryptophan 2,3-dioxygenase: M8445_15680.
2. L-Formylkynurenine <=> L-Kynurenine. L-Formylkynurenine + H2O <=> Formate + L-Kynurenine (R01959, EC 3.5.1.9). Catalysed by arylformamidase: M8445_01065.
3. L-Kynurenine <=> 3-Hydroxy-L-kynurenine. Reaction R01960. No gene is listed for this step.
4. 3-Hydroxy-L-kynurenine <=> 3-Hydroxyanthranilate. 3-Hydroxy-L-kynurenine + H2O <=> 3-Hydroxyanthranilate + L-Alanine (R02668, EC 3.7.1.3). Catalysed by kynureninase: kynU (M8445_15675).
5. 3-Hydroxyanthranilate <=> 2-Amino-3-carboxymuconate semialdehyde. Reaction R02665. No gene is listed for this step.
6. 2-Amino-3-carboxymuconate semialdehyde <=> Quinolinate. Quinolinate + H2O <=> 2-Amino-3-carboxymuconate semialdehyde (R04293). Non-enzymatic.
7. Quinolinate <=> Nicotinate D-ribonucleotide. Nicotinate D-ribonucleotide + Diphosphate + CO2 <=> Quinolinate + 5-Phospho-alpha-D-ribose 1-diphosphate (R03348, EC 2.4.2.19). Catalysed by nicotinate-nucleotide pyrophosphorylase (carboxylating): nadC (M8445_12245).
8. Nicotinate D-ribonucleotide <=> Deamino-NAD+. ATP + Nicotinate D-ribonucleotide <=> Diphosphate + Deamino-NAD+ (R03005, EC 2.7.7.1). Catalysed by HTH-type transcriptional regulator, transcriptional repressor of NAD biosynthesis genes: M8445_06770; bifunctional NMN adenylyltransferase/nudix hydrolase: M8445_06910.
9. Deamino-NAD+ <=> NAD+. ATP + Deamino-NAD+ + Ammonia <=> AMP + Diphosphate + NAD+ (R00189, EC 6.3.1.5). Catalysed by NAD+ synthase: nadE (M8445_11755).

[NAD biosynthesis, aspartate => quinolinate => NAD (module M00115, partly present)]
1. L-Aspartate <=> Iminoaspartate. L-Aspartate + Oxygen <=> Iminoaspartate + Hydrogen peroxide (R00481, EC 1.4.3.16). Catalysed by L-aspartate oxidase: nadB (M8445_12250).
2. Iminoaspartate <=> Quinolinate. Quinolinate + 2 H2O + Orthophosphate <=> Iminoaspartate + Glycerone phosphate (R04292, EC 2.5.1.72). Catalysed by quinolinate synthase: nadA (M8445_12240).
3. Quinolinate <=> Nicotinate D-ribonucleotide. Reaction R03348 (nadC), as in step 7 of module M00912.
4. Nicotinate D-ribonucleotide <=> Deamino-NAD+. Reaction R03005 (M8445_06770, M8445_06910), as in step 8 of module M00912.
5. Deamino-NAD+ <=> NAD+. Reaction R00189 (nadE), as in step 9 of module M00912.

[Pyrimidine deoxyribonucleotide biosynthesis, UDP => dTTP (module M00938, partly present)]
1. UDP <=> dUDP. Reaction R02018 (M8445_07320, nrdE, M8445_11255), as in step 7 of module M00053.
2. dUDP <=> dUTP. Reaction R02331 (ndk), as in step 8 of module M00053.
3. dUTP <=> dUMP. Reaction R02100. No gene is listed for this step.
4. dUMP <=> dTMP. dUMP + 5,10-Methylenetetrahydrofolate <=> Dihydrofolate + dTMP (R02101, EC 2.1.1.45). Catalysed by thymidylate synthase: M8445_04915.
5. dTMP <=> dTDP. ATP + dTMP <=> ADP + dTDP (R02094, EC 2.7.4.9). Catalysed by dTMP kinase: tmk (M8445_10165).
6. dTDP <=> dTTP. ATP + dTDP <=> ADP + dTTP (R02093, EC 2.7.4.6). Catalysed by nucleoside-diphosphate kinase: ndk.

[Methylcitrate cycle (module M00982, partly present)]
1. Oxaloacetate + Propanoyl-CoA <=> 2-Methylcitrate. Reaction R00931. No gene is listed for this step.
2. 2-Methylcitrate <=> 2-Methyl-trans-aconitate. Reaction R11263. No gene is listed for this step.
3. 2-Methyl-trans-aconitate <=> (Z)-But-2-ene-1,2,3-tricarboxylate. Reaction R11264. No gene is listed for this step.
4. (Z)-But-2-ene-1,2,3-tricarboxylate <=> (2S,3R)-3-Hydroxybutane-1,2,3-tricarboxylate. (2S,3R)-3-Hydroxybutane-1,2,3-tricarboxylate <=> (Z)-But-2-ene-1,2,3-tricarboxylate + H2O (R04425, EC 4.2.1.99). Catalysed by aconitate hydratase A / 2-methylisocitrate dehydratase: acnA.
5. (2S,3R)-3-Hydroxybutane-1,2,3-tricarboxylate <=> Succinate. (2S,3R)-3-Hydroxybutane-1,2,3-tricarboxylate <=> Pyruvate + Succinate (R00409, EC 4.1.3.30). Catalysed by isocitrate/methylisocitrate lyase: aceA.
6. Succinate <=> Fumarate. Reaction R02164 (sdhA, M8445_10650, sdhC, M8445_10660), as in step 8 of module M00009.
7. Fumarate <=> (S)-Malate. Reaction R01082 (fumC), as in step 9 of module M00009.
8. (S)-Malate <=> Oxaloacetate. Reaction R00342 (M8445_02790), as in step 10 of module M00009.

[Ornithine biosynthesis, glutamate => ornithine (module M00028, partly present)]
1. L-Glutamate <=> N-Acetyl-L-glutamate. Acetyl-CoA + L-Glutamate <=> CoA + N-Acetyl-L-glutamate (R00259, EC 2.3.1.1). Catalysed by amino-acid N-acetyltransferase: M8445_04635; glutamate N-acetyltransferase / amino-acid N-acetyltransferase: argJ (M8445_13540).
2. N-Acetyl-L-glutamate <=> N-Acetyl-L-glutamate 5-phosphate. ATP + N-Acetyl-L-glutamate <=> ADP + N-Acetyl-L-glutamate 5-phosphate (R02649, EC 2.7.2.8). Catalysed by acetylglutamate kinase: argB (M8445_07465).
3. N-Acetyl-L-glutamate 5-phosphate <=> N-Acetyl-L-glutamate 5-semialdehyde. N-Acetyl-L-glutamate 5-semialdehyde + Orthophosphate + NADP+ <=> N-Acetyl-L-glutamate 5-phosphate + NADPH + H+ (R03443, EC 1.2.1.38). Catalysed by N-acetyl-gamma-glutamyl-phosphate reductase: argC (M8445_01475).
4. N-Acetyl-L-glutamate 5-semialdehyde <=> N-Acetylornithine. Reaction R02283. No gene is listed for this step.
5. N-Acetylornithine <=> L-Ornithine. N-Acetylornithine + L-Glutamate <=> L-Ornithine + N-Acetyl-L-glutamate (R02282, EC 2.3.1.35). Catalysed by glutamate N-acetyltransferase / amino-acid N-acetyltransferase: argJ.

[Pantothenate biosynthesis, valine/L-aspartate => pantothenate (module M00119, partly present)]
1. L-Valine <=> 3-Methyl-2-oxobutanoic acid. Reaction R01214 (M8445_09550), as in step 5 of module M00019.
2. 3-Methyl-2-oxobutanoic acid <=> 2-Dehydropantoate. 5,10-Methylenetetrahydrofolate + 3-Methyl-2-oxobutanoic acid + H2O <=> Tetrahydrofolate + 2-Dehydropantoate (R01226, EC 2.1.2.11). Catalysed by 3-methyl-2-oxobutanoate hydroxymethyltransferase: panB (M8445_02930).
3. 2-Dehydropantoate <=> (R)-Pantoate. Reaction R02472. No gene is listed for this step.
4. New starting compound: L-Aspartate <=> beta-Alanine. L-Aspartate <=> beta-Alanine + CO2 (R00489, EC 4.1.1.11). Catalysed by aspartate 1-decarboxylase: M8445_00220.
5. (R)-Pantoate + beta-Alanine <=> Pantothenate. ATP + (R)-Pantoate + beta-Alanine <=> AMP + Diphosphate + Pantothenate (R02473, EC 6.3.2.1). Catalysed by pantoate--beta-alanine ligase: panC (M8445_14635).

[Ornithine biosynthesis, mediated by LysW, glutamate => ornithine (module M00763, partly present)]
1. L-Glutamate <=> LysW-L-glutamate. Reaction R10929. No gene is listed for this step.
2. LysW-L-glutamate <=> LysW-L-glutamyl 5-phosphate. LysW-L-glutamate + ATP <=> LysW-L-glutamyl 5-phosphate + ADP (R10930, EC 2.7.2.19). Catalysed by [amino group carrier protein]-L-2-aminoadipate/L-glutamate 6-kinase: M8445_13830.
3. LysW-L-glutamyl 5-phosphate <=> LysW-L-glutamate 5-semialdehyde. LysW-L-glutamyl 5-phosphate + NADPH + H+ <=> LysW-L-glutamate 5-semialdehyde + NADP+ + Orthophosphate (R10931, EC 1.2.1.106). Catalysed by [amino group carrier protein]-6-phospho-L-2-aminoadipate/5-phospho-L-glutamate reductase: argC.
4. LysW-L-glutamate 5-semialdehyde <=> LysW-L-ornithine. LysW-L-glutamate 5-semialdehyde + L-Glutamate <=> LysW-L-ornithine + 2-Oxoglutarate (R10932, EC 2.6.1.-). Catalysed by [amino-group carrier protein]-gamma-(L-lysyl/L-ornithyl)-L-glutamate aminotransferase: M8445_14770.
5. LysW-L-ornithine <=> L-Ornithine. LysW-L-ornithine + H2O <=> L-Ornithine + alpha-Aminoadipate carrier protein LysW (R10933, EC 3.5.1.132). Catalysed by [amino group carrier protein]-lysine/ornithine hydrolase: M8445_02580.

[Purine degradation, xanthine => urea (module M00546, partly present)]
1. Xanthine <=> Urate. Reaction R02103 (M8445_09420, M8445_12825, M8445_09415, M8445_12830, M8445_16210, xdhB, M8445_09410, M8445_12835), as in step 7 of module M00958.
2. Urate <=> 5-Hydroxyisourate. Urate + Oxygen + H2O <=> 5-Hydroxyisourate + Hydrogen peroxide (R02106, EC 1.7.3.3). Catalysed by urate oxidase: pucL (M8445_15990).
3. 5-Hydroxyisourate <=> 5-Hydroxy-2-oxo-4-ureido-2,5-dihydro-1H-imidazole-5-carboxylate. 5-Hydroxyisourate + H2O <=> 5-Hydroxy-2-oxo-4-ureido-2,5-dihydro-1H-imidazole-5-carboxylate (R06601, EC 3.5.2.17). Catalysed by 5-hydroxyisourate hydrolase: uraH (M8445_15985).
4. 5-Hydroxy-2-oxo-4-ureido-2,5-dihydro-1H-imidazole-5-carboxylate <=> (S)-Allantoin. Reaction R06604. No gene is listed for this step.
5. (S)-Allantoin <=> Allantoate. (S)-Allantoin + H2O <=> Allantoate (R02425, EC 3.5.2.5). Catalysed by allantoinase: M8445_15935.
6. Allantoate <=> Urea. Reaction R02422. No gene is listed for this step.

[GABA (gamma-Aminobutyrate) shunt (module M00027, partly present)]
1. L-Glutamate <=> 4-Aminobutanoate. Reaction R00261. No gene is listed for this step.
2. 4-Aminobutanoate <=> Succinate semialdehyde. 4-Aminobutanoate + 2-Oxoglutarate <=> Succinate semialdehyde + L-Glutamate (R01648, EC 2.6.1.19). Catalysed by 4-aminobutyrate aminotransferase: M8445_09455.
3. Succinate semialdehyde <=> Succinate. Succinate semialdehyde + NAD+ + H2O <=> Succinate + NADH + H+ (R00713, EC 1.2.1.16). Catalysed by succinate-semialdehyde dehydrogenase / glutarate-semialdehyde dehydrogenase: M8445_16435. Alternatively: Succinate semialdehyde + NADP+ + H2O <=> Succinate + NADPH + H+ (R00714, EC 1.2.1.16, 1.2.1.79). Catalysed by succinate-semialdehyde dehydrogenase / glutarate-semialdehyde dehydrogenase: M8445_16435.

[C1-unit interconversion, prokaryotes (module M00140, partly present)]
1. Tetrahydrofolate <=> 5,10-Methylenetetrahydrofolate. Reaction R00945 (M8445_06680), as in step 6 of module M00532.
2. 5,10-Methylenetetrahydrofolate <=> 5,10-Methenyltetrahydrofolate. 5,10-Methylenetetrahydrofolate + NADP+ <=> 5,10-Methenyltetrahydrofolate + NADPH (R01220, EC 1.5.1.5). Catalysed by methylenetetrahydrofolate dehydrogenase (NADP+) / methenyltetrahydrofolate cyclohydrolase: M8445_13320, M8445_14880.
3. 5,10-Methenyltetrahydrofolate <=> 10-Formyltetrahydrofolate. 5,10-Methenyltetrahydrofolate + H2O <=> 10-Formyltetrahydrofolate + H+ (R01655, EC 3.5.4.9). Catalysed by methylenetetrahydrofolate dehydrogenase (NADP+) / methenyltetrahydrofolate cyclohydrolase: M8445_13320, M8445_14880.
4. 10-Formyltetrahydrofolate <=> Tetrahydrofolate. Reaction R00943. No gene is listed for this step.

[Histidine degradation, histidine => N-formiminoglutamate => glutamate (module M00045, partly present)]
1. L-Histidine <=> Urocanate. L-Histidine <=> Urocanate + Ammonia (R01168, EC 4.3.1.3). Catalysed by histidine ammonia-lyase: hutH (M8445_14480).
2. Urocanate <=> 4-Imidazolone-5-propanoate. 4-Imidazolone-5-propanoate <=> Urocanate + H2O (R02914, EC 4.2.1.49). Catalysed by urocanate hydratase: hutU (M8445_14500).
3. 4-Imidazolone-5-propanoate <=> N-Formimino-L-glutamate. 4-Imidazolone-5-propanoate + H2O <=> N-Formimino-L-glutamate (R02288, EC 3.5.2.7). Catalysed by imidazolonepropionase: hutI (M8445_14485).
4. N-Formimino-L-glutamate <=> N-Formyl-L-glutamate. Reaction R02286. No gene is listed for this step.
5. N-Formyl-L-glutamate <=> L-Glutamate. Reaction R00525. No gene is listed for this step.

[Isoleucine biosynthesis, pyruvate => 2-oxobutanoate (module M00535, partly present)]
1. Pyruvate <=> (R)-2-Methylmalate. Reaction R07399. No gene is listed for this step.
2. (R)-2-Methylmalate <=> 2-Methylmaleate. (R)-2-Methylmalate <=> 2-Methylmaleate + H2O (R03896, EC 4.2.1.35). Catalysed by 3-isopropylmalate/(R)-2-methylmalate dehydratase large subunit: M8445_10680; 3-isopropylmalate/(R)-2-methylmalate dehydratase small subunit: M8445_10700.
3. 2-Methylmaleate <=> D-erythro-3-Methylmalate. 2-Methylmaleate + H2O <=> D-erythro-3-Methylmalate (R03898, EC 4.2.1.35). Catalysed by 3-isopropylmalate/(R)-2-methylmalate dehydratase large subunit: M8445_10680; 3-isopropylmalate/(R)-2-methylmalate dehydratase small subunit: M8445_10700.
4. D-erythro-3-Methylmalate <=> 2-Oxobutanoate. 2-Oxobutanoate + CO2 + NADH + H+ <=> D-erythro-3-Methylmalate + NAD+ (R00994, EC 1.1.1.85). Catalysed by 3-isopropylmalate dehydrogenase: leuB.

[Cysteine biosynthesis, methionine => cysteine (module M00609, partly present)]
1. L-Methionine <=> S-Adenosyl-L-methionine. Orthophosphate + Diphosphate + S-Adenosyl-L-methionine <=> ATP + L-Methionine + H2O (R00177, EC 2.5.1.6). Catalysed by S-adenosylmethionine synthetase: metK (M8445_06190).
2. S-Adenosyl-L-methionine <=> S-Adenosyl-L-homocysteine. Reaction R10404. No gene is listed for this step.
3. S-Adenosyl-L-homocysteine <=> S-Ribosyl-L-homocysteine. S-Adenosyl-L-homocysteine + H2O <=> S-Ribosyl-L-homocysteine + Adenine (R00194, EC 3.2.2.9). Catalysed by adenosylhomocysteine nucleosidase: M8445_10315.
4. S-Ribosyl-L-homocysteine <=> L-Homocysteine. S-Ribosyl-L-homocysteine <=> (S)-4,5-Dihydroxypentane-2,3-dione + L-Homocysteine (R01291, EC 4.4.1.21). Catalysed by S-ribosylhomocysteine lyase: M8445_05645.
5. L-Homocysteine <=> L-Cystathionine. Reaction R10305. No gene is listed for this step.
6. L-Cystathionine <=> L-Cysteine. Reaction R01001. No gene is listed for this step.

[Polyamine biosynthesis, arginine => agmatine => putrescine => spermidine (module M00133, partly present)]
1. L-Arginine <=> Agmatine. L-Arginine <=> Agmatine + CO2 (R00566, EC 4.1.1.19). Catalysed by arginine decarboxylase: speA (M8445_06495).
2. Agmatine <=> Putrescine. Agmatine + H2O <=> Putrescine + Urea (R01157, EC 3.5.3.11). Catalysed by agmatinase: M8445_14490.
3. New starting compound: S-Adenosyl-L-methionine <=> S-Adenosylmethioninamine. Reaction R00178. No gene is listed for this step.
4. S-Adenosylmethioninamine + Putrescine <=> Spermidine. Reaction R01920. No gene is listed for this step.

[Propanoyl-CoA metabolism, propanoyl-CoA => succinyl-CoA (module M00741, partly present)]
1. Propanoyl-CoA <=> (S)-Methylmalonyl-CoA. Reaction R01859. No gene is listed for this step.
2. (S)-Methylmalonyl-CoA <=> (R)-Methylmalonyl-CoA. (R)-Methylmalonyl-CoA <=> (S)-Methylmalonyl-CoA (R02765, EC 5.1.99.1). Catalysed by methylmalonyl-CoA/ethylmalonyl-CoA epimerase: mce (M8445_11115).
3. (R)-Methylmalonyl-CoA <=> Succinyl-CoA (R00833, EC 5.4.99.2). Catalysed by methylmalonyl-CoA mutase: scpA (M8445_00305); methylmalonyl-CoA mutase, N-terminal domain: M8445_12795; methylmalonyl-CoA mutase, C-terminal domain: M8445_01125.

[Assimilatory nitrate reduction, nitrate => ammonia (module M00531, partly present)]
1. Nitrate <=> Nitrite. Nitrite + Acceptor + H2O <=> Nitrate + Reduced acceptor (R00798, EC 1.7.99.-). Catalysed by assimilatory nitrate reductase catalytic subunit: M8445_16295.
2. Nitrite <=> Ammonia. Ammonia + 3 NAD+ + 2 H2O <=> Nitrite + 3 NADH + 3 H+ (R00787, EC 1.7.1.15). Catalysed by nitrite reductase (NADH) large subunit: nirB (M8445_16290); nitrite reductase (NADH) small subunit: nirD (M8445_16285).

[Phosphatidylethanolamine (PE) biosynthesis, PA => PS => PE (module M00093, partly present)]
1. Phosphatidate <=> CDP-diacylglycerol. CTP + Phosphatidate <=> Diphosphate + CDP-diacylglycerol (R01799, EC 2.7.7.41). Catalysed by phosphatidate cytidylyltransferase: M8445_10810.
2. CDP-diacylglycerol <=> Phosphatidylserine. Reaction R01800. No gene is listed for this step.
3. Phosphatidylserine <=> Phosphatidylethanolamine. Phosphatidylserine <=> Phosphatidylethanolamine + CO2 (R02055, EC 4.1.1.65). Catalysed by phosphatidylserine decarboxylase: M8445_02640.

[Zeaxanthin biosynthesis, lycopene => beta-carotene => zeaxanthin (module M01045, partly present)]
1. Lycopene <=> gamma-Carotene (R05341, EC 5.5.1.19). Catalysed by lycopene beta-cyclase: M8445_14530; lycopene beta-cyclase: M8445_03635.
2. gamma-Carotene <=> beta-Carotene (R03824, EC 5.5.1.19). Catalysed by lycopene beta-cyclase: M8445_14530; lycopene beta-cyclase: M8445_03635.
3. beta-Carotene => beta-Cryptoxanthin. Reaction R07558. No gene is listed for this step.
4. beta-Cryptoxanthin => Zeaxanthin. Reaction R07559. No gene is listed for this step.

[GDP-Man biosynthesis, Fru-6P => GDP-Man (module M01000, partly present)]
1. D-Fructose 6-phosphate <=> D-Mannose 6-phosphate. D-Mannose 6-phosphate <=> D-Fructose 6-phosphate (R00772, EC 5.3.1.8). Catalysed by mannose-6-phosphate isomerase: M8445_16175.
2. D-Mannose 6-phosphate <=> D-Mannose 1-phosphate. Reaction R01818. No gene is listed for this step.
3. D-Mannose 1-phosphate <=> GDP-mannose. GTP + D-Mannose 1-phosphate <=> Diphosphate + GDP-mannose (R00885, EC 2.7.7.13). Catalysed by mannose-1-phosphate guanylyltransferase: M8445_15160.

[Further reactions]
Propenoyl-CoA <=> Propanoyl-CoA. Propanoyl-CoA + NADP+ <=> Propenoyl-CoA + NADPH + H+ (R00919, EC 1.3.1.-). Catalysed by acrylyl-CoA reductase (NADPH): M8445_13925.
Catechol <=> 2-Hydroxymuconate semialdehyde. Catechol + Oxygen <=> 2-Hydroxymuconate semialdehyde (R00816, EC 1.13.11.2). Catalysed by catechol 2,3-dioxygenase: M8445_08615.
4-Methylcatechol <=> 2-Hydroxy-5-methyl-cis,cis-muconic semialdehyde. 4-Methylcatechol + Oxygen <=> 2-Hydroxy-5-methyl-cis,cis-muconic semialdehyde (R05295, EC 1.13.11.2). Catalysed by catechol 2,3-dioxygenase: M8445_08615.
3-Oxo-OPC8-CoA <=> OPC6-CoA. OPC6-CoA + Acetyl-CoA <=> CoA + 3-Oxo-OPC8-CoA (R07891, EC 2.3.1.16). Catalysed by acetyl-CoA acyltransferase: M8445_00615.
3-Oxo-OPC6-CoA <=> OPC4-CoA. OPC4-CoA + Acetyl-CoA <=> CoA + 3-Oxo-OPC6-CoA (R07895, EC 2.3.1.16). Catalysed by acetyl-CoA acyltransferase: M8445_00615.
3-Oxo-OPC4-CoA <=> (+)-7-Isojasmonic acid CoA. (+)-7-Isojasmonic acid CoA + Acetyl-CoA <=> CoA + 3-Oxo-OPC4-CoA (R07899, EC 2.3.1.16). Catalysed by acetyl-CoA acyltransferase: M8445_00615.
(R)-(Homo)2-citrate <=> cis-(Homo)2-aconitate. (R)-(Homo)2-citrate <=> cis-(Homo)2-aconitate + H2O (R10392, EC 4.2.1.114). Catalysed by methanogen homoaconitase large subunit: M8445_12290; methanogen homoaconitase small subunit: M8445_12300.
cis-(Homo)2-aconitate <=> (-)-threo-Iso(homo)2-citrate. cis-(Homo)2-aconitate + H2O <=> (-)-threo-Iso(homo)2-citrate (R10393, EC 4.2.1.114). Catalysed by methanogen homoaconitase large subunit: M8445_12290; methanogen homoaconitase small subunit: M8445_12300.
(R)-(Homo)2-citrate <=> (-)-threo-Iso(homo)2-citrate (R10391, EC 4.2.1.114). Catalysed by methanogen homoaconitase large subunit: M8445_12290; methanogen homoaconitase small subunit: M8445_12300.
(R)-(Homo)3-citrate <=> cis-(Homo)3-aconitate. (R)-(Homo)3-citrate <=> cis-(Homo)3-aconitate + H2O (R10395, EC 4.2.1.114). Catalysed by methanogen homoaconitase large subunit: M8445_12290; methanogen homoaconitase small subunit: M8445_12300.
cis-(Homo)3-aconitate <=> (-)-threo-Iso(homo)3-citrate. cis-(Homo)3-aconitate + H2O <=> (-)-threo-Iso(homo)3-citrate (R10396, EC 4.2.1.114). Catalysed by methanogen homoaconitase large subunit: M8445_12290; methanogen homoaconitase small subunit: M8445_12300.
(R)-(Homo)3-citrate <=> (-)-threo-Iso(homo)3-citrate (R10394, EC 4.2.1.114). Catalysed by methanogen homoaconitase large subunit: M8445_12290; methanogen homoaconitase small subunit: M8445_12300.
(2S)-Ethylmalonyl-CoA <=> (2R)-Ethylmalonyl-CoA (R09979, EC 5.1.99.1). Catalysed by methylmalonyl-CoA/ethylmalonyl-CoA epimerase: mce.
2-Oxoglutarate <=> L-Glutamate. L-Glutamate + NADP+ + H2O <=> 2-Oxoglutarate + Ammonia + NADPH + H+ (R00248, EC 1.4.1.13, 1.4.1.3). Catalysed by glutamate dehydrogenase (NAD(P)+): M8445_02915, M8445_02920; glutamate synthase (NADPH) large chain: M8445_06665; glutamate synthase (NADPH) small chain: M8445_06670.
D-Erythrose 4-phosphate + Glycerone phosphate <=> Sedoheptulose 1,7-bisphosphate. Sedoheptulose 1,7-bisphosphate <=> Glycerone phosphate + D-Erythrose 4-phosphate (R01829, EC 4.1.2.13). Catalysed by fructose-bisphosphate aldolase, class II: fba.
5'-Methylthioadenosine <=> 5-Methylthio-D-ribose. 5'-Methylthioadenosine + H2O <=> Adenine + 5-Methylthio-D-ribose (R01401, EC 3.2.2.9). Catalysed by adenosylhomocysteine nucleosidase: M8445_10315.
5'-Methylthioadenosine <=> S-Methyl-5-thio-D-ribose 1-phosphate. 5'-Methylthioadenosine + Orthophosphate <=> Adenine + S-Methyl-5-thio-D-ribose 1-phosphate (R01402, EC 2.4.2.28). Catalysed by purine-nucleoside/S-methyl-5'-thioadenosine phosphorylase / adenosine deaminase: pgeF.
trans-Anhydromevalonate 5-phosphate <=> Isopentenyl phosphate. trans-Anhydromevalonate 5-phosphate <=> Isopentenyl phosphate + CO2 (R12895, EC 4.1.1.126). Catalysed by flavin prenyltransferase: M8445_05330.
5-Oxopentanoate <=> Glutarate. 5-Oxopentanoate + NAD+ + H2O <=> Glutarate + NADH + H+ (R02401, EC 1.2.1.20). Catalysed by succinate-semialdehyde dehydrogenase / glutarate-semialdehyde dehydrogenase: M8445_16435.
(S)-2-Hydroxyglutarate <=> 2-Oxoglutarate. (S)-2-Hydroxyglutarate + Quinone <=> 2-Oxoglutarate + Hydroquinone (R12217, EC 1.1.5.13). Catalysed by (S)-2-hydroxyglutarate dehydrogenase: lhgO (M8445_15085).
Glutaryl-CoA <=> Crotonoyl-CoA. Glutaryl-CoA + Electron-transferring flavoprotein <=> Crotonoyl-CoA + Reduced electron-transferring flavoprotein + CO2 (R02488, EC 1.3.8.6). Catalysed by glutaryl-CoA dehydrogenase: M8445_14055, M8445_16480.
